One subsystem of RECON1_biomass (MarindeMasLab/22123-computational-precision-medicine-course), a genome-scale metabolic model of Homo sapiens: 7 reactions and 7 genes.
The model file names no subsystems; reactions are grouped by the subsystem or pathway that their identifiers have in BiGG, VMH, KEGG or MetaCyc, so a group may be only a fragment of its pathway.

1. Aminoacetone:oxygen oxidoreductase(deaminating)(flavin-containing), EC 1.4.3.4, 1.4.3.21, 1.4.3.6
   Aminoacetone + H2O + O2 → Hydrogen peroxide + Methylglyoxal + Ammonium  (cytosol)
   Genes: AOC3

2. Aldose reductase (methylglyoxal), EC 1.1.1.-
   H+ + Methylglyoxal + NADPH → Acetol cytosol + NADP+  (cytosol)
   Genes: AKR1A1 or AKR1A1 or AKR7A2 or AKR1B1

3. Lactoylglutathione lyase, EC 4.4.1.5
   Reduced glutathione + Methylglyoxal → (R)-S-Lactoylglutathione  (cytosol)
   Genes: GLO1

4. Hydroxyacylglutathione hydrolase, EC 3.1.2.6
   H2O + (R)-S-Lactoylglutathione → Reduced glutathione + H+ + D-Lactate  (cytosol)
   Genes: HAGHL or HAGHL or HAGH

5. D-Lactaldehyde:NAD+ 1-oxidoreductase, EC 1.1.1.79, 1.1.1.78
   H+ + Methylglyoxal + NADH → D-Lactaldehyde + NAD+  (cytosol)
   Genes: AKR7A2

6. Lacaldehyde reductase (R-propane-1,2-diol forming), EC 1.1.1.77
   H+ + D-Lactaldehyde + NADH → (R)-Propane-1,2-diol + NAD+  (cytosol)
   Genes: AKR7A2

7. Methylglyoxal synthase, EC 4.2.3.3
   Dihydroxyacetone phosphate → Methylglyoxal + Phosphate  (cytosol)

Genes: AOC3, AKR1A1, AKR7A2, AKR1B1, HAGHL, HAGH, GLO1

Subsystem: Methylglyoxal Metabolism